645462.3 (emmamglass/PATHGENN): Carbon fixation pathways in prokaryotes
Organism: Clostridioides difficile CD196
3 reactions and 3 genes.
The model file names no subsystems; reactions are grouped by the subsystem or pathway that their identifiers have in BiGG, VMH, KEGG or MetaCyc, so a group may be only a fragment of its pathway.
Identifiers like cdf:CD630_07270 are KEGG genes, often of other species, which seem to stand in for this genome's matching genes.

- Corrinoid + H+ + 5-Methyltetrahydrofolate <-> Methylcorrinoid + Tetrahydrofolate in the cytosol. 5-Methyltetrahydrofolate:Corrinoid Co-Methyltransferase (EC 2.1.1.-, 2.1.1.258, 2.3.1.169), encoded by cdf:CD630_07270.
- NADP + Propionyl-CoA <-> NADPH + H+ + Acrylyl-CoA in the cytosol. Propanoyl-Coa:Nadp+ 2-Oxidoreductase, Nucleus (EC 1.3.1.-, 1.3.1.84), encoded by cdc:CD196_2687.
- Succinyl-CoA + L-Malate <-> Malyl-CoA + Succinate in the cytosol. Succinyl-Coa:Malate Coa-Transferase (EC 2.8.3.-, 2.8.3.22), encoded by cau:Caur_0178.

Genes: cdf:CD630_07270, cdc:CD196_2687, cau:Caur_0178